partial TCA cycle (obligate autotrophs) in an organism or community that the file does not name
Subsystem of GCA_042849935.1 (dienerlab/2026_strain_course), a genome-scale metabolic model of an organism or community that the file does not name. It holds 15 reactions and 3 genes.

1. (S)-malate hydro-lyase (fumarate-forming) (rxn00799_c0), EC 4.2.1.2
   L-Malate <=> H2O + Fumarate  (cytosol)
   Genes: BAABZL010000001_1_5784

2. citrate hydroxymutase (rxn00973_c0), EC 4.2.1.3
   Citrate <=> Isocitrate  (cytosol)
   Genes: BAABZL010000001_1_2470

3. Isocitrate:NADP+ oxidoreductase (decarboxylating) (rxn00198_c0), EC 1.1.1.42
   NADP + Isocitrate => CO2 + NADPH + 2-Oxoglutarate  (cytosol)
   Genes: BAABZL010000001_1_2366

4. Isocitrate:NADP+ oxidoreductase (decarboxylating) (rxn01387_c0), EC 1.1.1.42
   NADP + Isocitrate <=> H+ + NADPH + Oxalosuccinate  (cytosol)
   Genes: BAABZL010000001_1_2366

5. oxalosuccinate carboxy-lyase (2-oxoglutarate-forming) (rxn00199_c0), EC 1.1.1.42
   H+ + Oxalosuccinate => CO2 + 2-Oxoglutarate  (cytosol)
   Genes: BAABZL010000001_1_2366

6. Isocitrate:NADP+ oxidoreductase (rxn15278_c0), EC 1.1.1.42
   NADP + D-threo-Isocitric acid <=> H+ + NADPH + Oxalosuccinate  (cytosol)
   Genes: BAABZL010000001_1_2366

7. Isocitrate:NADP+ oxidoreductase (rxn15279_c0), EC 1.1.1.42
   NADP + D-erythro-Isocitric acid <=> H+ + NADPH + Oxalosuccinate  (cytosol)
   Genes: BAABZL010000001_1_2366

8. isocitrate hydro-lyase (cis-aconitate-forming) (rxn01388_c0), EC 4.2.1.3
   Isocitrate <=> H2O + cis-Aconitate  (cytosol)
   Genes: BAABZL010000001_1_2470

9. citrate hydro-lyase (cis-aconitate-forming) (rxn00974_c0), EC 4.2.1.3
   Citrate <=> H2O + cis-Aconitate  (cytosol)
   Genes: BAABZL010000001_1_2470

10. isocitrate hydro-lyase (cis-aconitate-forming) (rxn15280_c0), EC 4.2.1.3
   D-threo-Isocitric acid <=> H2O + cis-Aconitate  (cytosol)
   Genes: BAABZL010000001_1_2470

11. isocitrate hydro-lyase (cis-aconitate-forming) (rxn15281_c0), EC 4.2.1.3
   D-erythro-Isocitric acid <=> H2O + cis-Aconitate  (cytosol)
   Genes: BAABZL010000001_1_2470

12. citrate hydroxymutase (rxn15171_c0), EC 4.2.1.3
   Citrate <=> D-threo-Isocitric acid  (cytosol)
   Genes: BAABZL010000001_1_2470

13. Isocitrate:NADP+ oxidoreductase (decarboxylating) (rxn15022_c0), EC 1.1.1.42
   NADP + D-threo-Isocitric acid => CO2 + NADPH + 2-Oxoglutarate  (cytosol)
   Genes: BAABZL010000001_1_2366

14. citrate hydroxymutase (rxn15172_c0), EC 4.2.1.3
   Citrate <=> D-erythro-Isocitric acid  (cytosol)
   Genes: BAABZL010000001_1_2470

15. Isocitrate:NADP+ oxidoreductase (decarboxylating) (rxn15023_c0), EC 1.1.1.42
   NADP + D-erythro-Isocitric acid => CO2 + NADPH + 2-Oxoglutarate  (cytosol)
   Genes: BAABZL010000001_1_2366

Genes: BAABZL010000001_1_2366, BAABZL010000001_1_5784, BAABZL010000001_1_2470